AGORA2 Bifidobacterium animalis subsp lactis HN019: Arginine and proline metabolism
Organism: Bifidobacterium animalis subsp lactis HN019
18 reactions and 25 genes.

1. 5-deoxyadenosine nuclosidase
   5-Deoxyadenosine + H2O -> 5-deoxyribose + Adenine  (cytosol)

2. acetylglutamate kinase, EC 2.7.2.8
   N-acetyl-L-glutamate(2-) + ATP -> N-acetyl-L-gamma-glutamyl phosphate(3-) + ADP  (cytosol)
   Genes: 486409.3.255.peg or 486409.3.396_19_1.peg

3. N-acetylornithine carbamoyltransferase, EC 2.1.3.9
   N(2)-acetyl-L-ornithine + Carbamoyl phosphate -> N-Acetyl-L-citrulline + phosphate  (cytosol)
   Genes: WP_004217933.1 or BIFLAC_RS01430

4. acetylornithine transaminase, EC 2.6.1.11
   N(2)-acetyl-L-ornithine + 2-Oxoglutarate <-> 2-acetamido-5-oxopentanoate + L-glutamate  (cytosol)
   Genes: 486409.3.397_7.peg

5. glutamate 5-kinase, EC 2.7.2.11
   ATP + L-glutamate -> ADP + L-Glutamate 5-phosphate  (cytosol)
   Genes: 486409.3.532.peg

6. L-ornithine:2-oxoglutarate aminotransferase
   2-Oxoglutarate + Ornithine <-> 3,4-Dihydro-2H-Pyrrole-2-carboxylate + L-glutamate + H2O + H+  (cytosol)
   Genes: WP_004268547.1

7. L-Arginine:glycine amidinotransferase
   4-Aminobutanoate + L-arginine <-> 4-Guanidinobutanoate + Ornithine  (cytosol)
   Genes: BIFLAC_RS01425 or WP_004217932.1

8. L-Ornithine:2-oxo-acid aminotransferase
   2-Oxocarboxylate + Ornithine <-> L-Glutamate 5-semialdehyde + H+ + L-2-Amino acid  (cytosol)
   Genes: WP_004268547.1

9. ornithine transaminase, EC 2.6.1.13
   2-Oxoglutarate + Ornithine -> L-Glutamate 5-semialdehyde + L-glutamate  (cytosol)
   Genes: WP_004268547.1

10. L-Erythro-4-Hydroxyglutamate:2-Oxoglutarate Aminotransferase, EC 2.6.1.1
   2-Oxoglutarate + erythro-4-hydroxy-L-glutamate(1-) -> 4-hydroxy-2-oxoglutarate(2-) + L-glutamate  (cytosol)
   Genes: WP_004268429.1 or WP_004218238.1 or BIFLAC_RS00900 or BIFLAC_RS05105 or BIFLAC_RS02695 or WP_004217642.1 or WP_004268336.1

11. gamma-glutamyl-gamma aminobutyric acid dehydrogenase, EC 1.2.1.-
   gamma-glutamyl-gamma-butyraldehyde + H2O + NADP+ <-> gamma-glutamyl-gamma aminobutyric acid + 2 H+ + NADPH  (cytosol)
   Genes: BIFLAC_RS05060 or WP_004218522.1

12. Gamma-glutamyl-gamma aminobutyric acid dehydrogenase, NAD, EC 1.2.1.-
   gamma-glutamyl-gamma-butyraldehyde + H2O + NAD+ <-> gamma-glutamyl-gamma aminobutyric acid + 2 H+ + NADH  (cytosol)
   Genes: BIFLAC_RS05060 or WP_004218522.1

13. methylthioadenosine nucleosidase, EC 3.2.2.16
   5-Methylthioadenosine + H2O -> 5-Methylthio-D-ribose + Adenine  (cytosol)
   Genes: BIFLAC_RS02865 and (BIFLAC_RS02865 or WP_004268494.1)

14. L-ProlineNADP+ 5-oxidoreductase, EC 1.5.1.2
   NADP+ + L-proline <-> 1-Pyrroline-5-carboxylate + 2 H+ + NADPH  (cytosol)
   Genes: BIFLAC_RS00380 or WP_004217670.1

15. L-ProlineNAD+ 5-Oxidoreductase, EC 1.5.1.2, 1.5.99.8
   NAD+ + L-proline -> 1-Pyrroline-5-carboxylate + 2 H+ + NADH  (cytosol)
   Genes: BIFLAC_RS00380 or WP_004217670.1

16. Spermidine:putrescine 4-aminobutyltransferase
   Putrescine + Spermidine <-> trimethylenediaminium + Homospermidine  (cytosol)
   Genes: WP_004218806.1 or (WP_004268811.1 or WP_004217656.1)

17. Putrescine:putrescine 4-aminobutyltransferase (ammonia-forming)
   2 Putrescine <-> Homospermidine + Ammonium  (cytosol)
   Genes: WP_004218806.1

18. urease, EC 3.5.1.5
   H2O + 2 H+ + Urea -> CO2 + 2 Ammonium  (cytosol)